Cysteine and methionine metabolism in Mus musculus
Subsystem of Path2Models BMID000000141688, a genome-scale metabolic model of Mus musculus. It holds 33 reactions and 64 genes.
The model assigns no subsystems; reactions are grouped by the KEGG pathway of their KEGG reaction, so a group may be only a fragment of its pathway. Arrows are two-way because the pipeline did not curate directions.

- H2O + L-cystathionine dizwitterion <=> homocysteine zwitterion + L-serine in the intracellular. L-serine hydro-lyase (adding homocysteine; L-cystathionine-forming) (EC 4.2.1.22), encoded by Cbs or MetaCyc_MGI_88285_MONOMER. KEGG R01290.
- homocysteine zwitterion + betaine <=> N,N-dimethylglycine zwitterion + L-methionine zwitterion in the intracellular. Trimethylaminoacetate:L-homosysteine S-methyltransferase (EC 2.1.1.5), encoded by Bhmt or Mtr or MetaCyc_MGI_1891379_MONOMER or MetaCyc_MGI_1339972_MONOMER. KEGG R02821.
- 4-methylthio-2-oxobutanoate + L-glutamate <=> 2-oxoglutarate + L-methionine zwitterion in the intracellular. R07396 (EC 2.6.1.2, 2.6.1.42, 2.6.1.5, 2.6.1.57, 2.6.1.6, 2.6.1.73), encoded by Tat or Il4i1b or Lao1 or Il4i1 or 4930438A08Rik. KEGG R07396.
- 2-oxoglutarate + L-cysteate(1-) <=> 3-sulfonatopyruvate(2-) + L-glutamate in the intracellular. L-cysteate:2-oxoglutarate aminotransferase (EC 2.6.1.1), encoded by Got1 or Got2 or 641049. KEGG R02433.
- 2-oxoglutarate + 3-sulfino-L-alanine <=> 3-sulfinyl-pyruvate + L-glutamate in the intracellular. 3-sulfino-L-alanine:2-oxoglutarate aminotransferase (EC 2.6.1.-, 2.6.1.1), encoded by Got1 or Got2 or 641049 or MetaCyc_MGI_1923865_MONOMER or MetaCyc_MGI_95791_MONOMER. KEGG R02619.
- H(+) + pyruvate + HSO(3)(-) <=> H(+) + H2O + 3-sulfinyl-pyruvate in the intracellular. R04861, no gene assigned. KEGG R04861.
- 2-oxoglutarate + L-cysteine zwitterion <=> 3-mercaptopyruvate + L-glutamate in the intracellular. L-Cysteine:2-oxoglutarate aminotransferase (EC 2.6.1.1, 2.6.1.3), encoded by Got1 or Got2 or 641049. KEGG R00895.
- pyruvate + trioxidosulfanidosulfate(1-) <=> 3-mercaptopyruvate + HSO(3)(-) in the intracellular. 3-Mercaptopyruvate:cyanide sulfurtransferase (EC 2.8.1.2), encoded by Tst or Mpst. KEGG R03105.
- 2-oxoglutarate + L-cysteine zwitterion <=> 3-mercaptopyruvate + glutamate(1-) in the intracellular. L-cysteine:2-oxoglutarate aminotransferase (EC 2.6.1.1), encoded by Got1 or Got2 or 641049. KEGG R00896.
- H(+) + NADH(2-) + 3-mercaptopyruvate <=> NAD(+) + 3-Mercaptolactate in the intracellular. 3-Mercaptolactate:NAD+ oxidoreductase (EC 1.1.1.27), encoded by Ldhal6b or Ldha or Ldhb or Ldhc. KEGG R03104.
- L-methionine zwitterion + (6S)-5,6,7,8-tetrahydrofolate <=> homocysteine zwitterion + 5-methyltetrahydrofolate(2-) in the intracellular. 5-Methyltetrahydrofolate:L-homocysteine S-methyltransferase (EC 2.1.1.13, 2.1.1.14), encoded by Mtr or Bhmt or MetaCyc_MGI_894292_MONOMER. KEGG R00946.
- S-adenosyl-L-homocysteine + H2O <=> homocysteine zwitterion + adenosine in the intracellular. S-Adenosyl-L-homocysteine hydrolase (EC 3.3.1.1), encoded by Ahcyl1 or Ahcy or Ahcyl2 or MetaCyc_MGI_1921590_MONOMER or MetaCyc_MGI_2385184_MONOMER or MetaCyc_MGI_87968_MONOMER. KEGG R00192.
- H(+) + S-adenosyl-L-homocysteine + L-methionine zwitterion <=> homocysteine zwitterion + S-adenosyl-L-methionine in the intracellular. S-Adenosyl-L-methionine:L-homocysteine S-methyltransferase (EC 2.1.1.-, 2.1.1.10), encoded by Bhmt or Mtr. KEGG R00650.
- H(+) + S-adenosyl-L-methionine <=> CO(2) + S-adenosylmethioninaminium in the intracellular. S-adenosyl-L-methionine carboxy-lyase [(5-deoxy-5-adenosyl)(3-aminopropyl)methylsulfonium-forming] (EC 4.1.1.50), encoded by Amd1 or MetaCyc_MGI_88004_MONOMER or MetaCyc_MGI_1333111_MONOMER. KEGG R00178.
- H(+) + spermidine(3+) + 5'-S-methyl-5'-thioadenosine <=> putrescine + S-adenosylmethioninaminium in the intracellular. S-adenosylmethioninamine:putrescine 3-aminopropyltransferase (EC 2.5.1.16), encoded by Srm or MetaCyc_MGI_102690_MONOMER. KEGG R01920.
- H(+) + 5'-S-methyl-5'-thioadenosine + spermine(4+) <=> spermidine(3+) + S-adenosylmethioninaminium in the intracellular. S-adenosylmethioninamine:spermidine 3-aminopropyltransferase (EC 2.5.1.16, 2.5.1.22), encoded by Sms or Sms-ps or Srm or MetaCyc_MGI_109490_MONOMER. KEGG R02869.
- H2O + ATP + L-methionine zwitterion <=> diphosphate(3-) + S-adenosyl-L-methionine + phosphate in the intracellular. ATP:L-methionine S-adenosyltransferase (EC 2.5.1.6), encoded by Mat2b or Mat1a or Mat2a or MetaCyc_MGI_1913667_MONOMER or MetaCyc_MGI_88017_MONOMER or MetaCyc_MGI_2443731_MONOMER. KEGG R00177.
- H(+) + a DNA 5-methylcytosine + S-adenosyl-L-homocysteine <=> DNA-Cytosines + S-adenosyl-L-methionine in the intracellular. S-Adenosyl-L-methionine:DNA (cytosine-5-)-methyltransferase (EC 2.1.1.37), encoded by Dnmt1 or Dnmt3a or Dnmt3b or Dnmt3l or MetaCyc_MGI_1261827_MONOMER or MetaCyc_MGI_94912_MONOMER or MetaCyc_MGI_1261819_MONOMER. KEGG R04858.
- H(+) + 1-aminocyclopropanecarboxylic acid zwitterion + 5'-S-methyl-5'-thioadenosine <=> S-adenosyl-L-methionine in the intracellular. S-adenosyl-L-methionine methylthioadenosine-lyase (1-aminocyclopropane-1-carboxylate-forming) (EC 4.4.1.14), encoded by MetaCyc_MGI_98487_MONOMER. KEGG R00179.
- homocysteine zwitterion + 5-methyltetrahydropteroyltri-L-glutamate(4-) <=> tetrahydropteroyltri-L-glutamate(4-) + L-methionine zwitterion in the intracellular. 5-Methyltetrahydropteroyltri-L-glutamate:L-homocysteine S-methyltransferase (EC 2.1.1.14), encoded by Bhmt or Mtr. KEGG R04405.
- H2O + dioxygen + L-methionine zwitterion <=> NH4(+) + hydrogen peroxide + 4-methylthio-2-oxobutanoate in the intracellular. L-Methionine:oxygen oxidoreductase (deaminating) (EC 1.4.3.2), encoded by Il4i1b or Lao1 or Il4i1 or 4930438A08Rik or Tat. KEGG R00648.
- H(+) + 4-methylthio-2-oxobutanoate + formate <=> dioxygen + 1,2-dihydroxy-3-keto-5-methylthiopentene in the intracellular. 1,2-dihydroxy-5-(methylthio)pent-1-en-3-one:oxygen oxidoreductase (formate-forming) (EC 1.13.11.54), encoded by Adi1. KEGG R07364.
- H(+) + dioxygen + 1,2-dihydroxy-3-keto-5-methylthiopentene <=> H(+) + 3-(methylthio)propionate + carbon monoxide(1+) + formate in the intracellular. 1,2-dihydroxy-5-(methylthio)pent-1-en-3-one:oxygen oxidoreductase (formate- and CO-forming) (EC 1.13.11.53), encoded by Adi1. KEGG R07363.
- H2O + 5-(methylsulfanyl)-2,3-dioxopentyl phosphate(2-) <=> H(+) + 1,2-dihydroxy-3-keto-5-methylthiopentene + phosphate in the intracellular. 2-hydroxy-5-(methylthio)-3-oxopent-1-enyl phosphate phosphohydrolase (EC 3.1.3.77, 3.1.3.87), encoded by Enoph1 or MetaCyc_MGI_1915120_MONOMER. KEGG R07394, R07395.
- H(+) + 3-sulfino-L-alanine <=> dioxygen + L-cysteine zwitterion in the intracellular. L-Cysteine:oxygen oxidoreductase (EC 1.13.11.20), encoded by Cdo1 or MetaCyc_MGI_105925_MONOMER. KEGG R00893.
- H2O + L-cystathionine dizwitterion <=> NH4(+) + 2-oxobutanoate + L-cysteine zwitterion in the intracellular. L-cystathionine cysteine-lyase (deaminating; 2-oxobutanoate-forming) (EC 4.4.1.1), encoded by Cth or MetaCyc_MGI_1339968_MONOMER. KEGG R01001.
- H2O + L-cysteine zwitterion <=> H(+) + NH4(+) + pyruvate + hydrogen sulfide in the intracellular. L-Cysteine hydrogen-sulfide-lyase (deaminating; pyruvate-forming) (EC 4.1.99.1, 4.4.1.1, 4.4.1.8), encoded by Cth. KEGG R00782.
- O-acetyl-L-homoserine zwitterion + hydrogen sulfide <=> homocysteine zwitterion + acetate in the intracellular. O-acetyl-L-homoserine:hydrogen sulfide S-(3-amino-3-carboxypropyl)transferase (EC 2.5.1.49, 4.2.99.10, 4.2.99.8), no gene assigned. KEGG R01287.
- H2O + L-cystine zwitterion <=> NH4(+) + pyruvate + 3-disulfanyl-L-alanine zwitterion in the intracellular. L-Cystine L-Cysteine-lyase (deaminating) (EC 4.4.1.1, 4.4.1.8), encoded by Cth. KEGG R02408.
- 2-aminoacrylic acid + H2O <=> L-serine in the intracellular. L-Serine hydro-lyase (EC 4.3.1.17), encoded by Sds. KEGG R00590.
- H2O + 5-(methylsulfanyl)-2,3-dioxopentyl phosphate(2-) <=> S-methyl-5-thio-D-ribulose 1-phosphate(2-) in the intracellular. S-methyl-5-thio-D-ribulose-1-phosphate hydro-lyase (EC 4.2.1.109), encoded by Apip. KEGG R07392.
- S-methyl-5-thio-alpha-D-ribose 1-phosphate(2-) <=> S-methyl-5-thio-D-ribulose 1-phosphate(2-) in the intracellular. 5-Methylthio-5-deoxy-D-ribose-1-phosphate ketol-isomerase (EC 5.3.1.23), encoded by Mri1 or MetaCyc_MGI_1915123_MONOMER. KEGG R04420.
- adenine + S-methyl-5-thio-alpha-D-ribose 1-phosphate(2-) <=> 5'-S-methyl-5'-thioadenosine + phosphate in the intracellular. S-methyl-5'-thioadenosine:phosphate S-methyl-5-thio-alpha-D-ribosyl-transferase (EC 2.4.2.28), encoded by Mtap or MetaCyc_MGI_1914152_MONOMER. KEGG R01402.